Gut microbiome atlas model msp_1217: Alanine, aspartate and glutamate metabolism
Organism: Eggerthella sp. CAG:1427 (metagenomic species pangenome msp_1217)
12 reactions.
The model file names no subsystems; reactions are grouped by the subsystem or pathway that their identifiers have in BiGG, VMH, KEGG or MetaCyc, so a group may be only a fragment of its pathway.

1. L-Glutamate:NADP+ oxidoreductase (deaminating) (rxn00184), EC 1.4.1.3, 1.4.1.4
   NADPH + NH3 + 2-Oxoglutarate + H+ => H2O + NADP + L-Glutamate  (cytosol)

2. L-Glutamate:ammonia ligase (ADP-forming) (rxn00187), EC 6.3.1.2
   ATP + NH3 + L-Glutamate => ADP + Phosphate + L-Glutamine + H+  (cytosol)

3. L-Glutamate:NADP+ oxidoreductase (transaminating) (rxn00085), EC 1.4.1.13
   NADPH + 2-Oxoglutarate + L-Glutamine + H+ => NADP + 2 L-Glutamate  (cytosol)

4. L-Alanine:2-oxoglutarate aminotransferase (rxn00191), EC 2.6.1.2
   2-Oxoglutarate + L-Alanine <=> Pyruvate + L-Glutamate  (cytosol)

5. L-Glutamate 1-carboxy-lyase (rxn00194), EC 4.1.1.15, 4.1.1.19
   L-Glutamate + H+ => CO2 + GABA  (cytosol)

6. 4-Aminobutanoate:2-oxoglutarate aminotransferase (rxn01204), EC 2.6.1.19
   2-Oxoglutarate + GABA <=> L-Glutamate + 4-Oxobutanoate  (cytosol)

7. L-Aspartate:2-oxoglutarate aminotransferase (rxn00260), EC 2.6.1.1
   2-Oxoglutarate + L-Aspartate <=> L-Glutamate + Oxaloacetate  (cytosol)

8. L-Glutamine amidohydrolase (rxn00189), EC 3.5.1.2, 3.5.1.38, 6.3.5.5
   H2O + L-Glutamine => NH3 + L-Glutamate  (cytosol)

9. L-Glutamine:D-fructose-6-phosphate aminotransferase (hexose (rxn00555), EC 2.6.1.16
   L-Glutamine + D-fructose-6-phosphate => L-Glutamate + D-Glucosamine phosphate  (cytosol)

10. L-Aspartate:ammonia ligase (AMP-forming) (rxn00340), EC 6.3.1.1
   ATP + NH3 + L-Aspartate => PPi + AMP + L-Asparagine  (cytosol)

11. L-Citrulline:L-aspartate ligase (AMP-forming) (rxn01434), EC 6.3.4.5
   ATP + L-Aspartate + Citrulline <=> PPi + AMP + L-Argininosuccinate  (cytosol)

12. N-(L-Argininosuccinate) arginie-lyase (rxn00802), EC 4.3.2.1
   L-Argininosuccinate => L-Arginine + Fumarate  (cytosol)